# Metabolic pathways - Streptococcus pyogenes MGAS2096 (serotype M12) (part 1 of 4)
KEGG pathway spj01100
Organism: Streptococcus pyogenes MGAS2096 (serotype M12) (Prokaryotes > Bacteria > Bacilli > Streptococcus)
The steps and any description are KEGG's general ones. This genome's genes are matched to them by orthology.
Class: Pathway map

[Fatty acid biosynthesis, elongation (module M00083, complete in this genome)]
(1) Acetyl-[acyl-carrier protein] + Malonyl-[acyl-carrier protein] <=> Acetoacetyl-[acp]. Acetyl-[acyl-carrier protein] + Malonyl-[acyl-carrier protein] <=> Acetoacetyl-[acp] + CO2 + Acyl-carrier protein (R04355, EC 2.3.1.179). Catalysed by 3-oxoacyl-[acyl-carrier-protein] synthase II: fabF (MGAS2096_Spy1517).
(2) Acetoacetyl-[acp] <=> (3R)-3-Hydroxybutanoyl-[acyl-carrier protein]. (3R)-3-Hydroxybutanoyl-[acyl-carrier protein] + NADP+ <=> Acetoacetyl-[acp] + NADPH + H+ (R04533, EC 1.1.1.100). Catalysed by 3-oxoacyl-[acyl-carrier protein] reductase: MGAS2096_Spy0378, MGAS2096_Spy1518.
(3) (3R)-3-Hydroxybutanoyl-[acyl-carrier protein] <=> But-2-enoyl-[acyl-carrier protein]. (3R)-3-Hydroxybutanoyl-[acyl-carrier protein] <=> But-2-enoyl-[acyl-carrier protein] + H2O (R04428, EC 4.2.1.59). Catalysed by 3-hydroxyacyl-[acyl-carrier-protein] dehydratase: fabZ (MGAS2096_Spy1514).
(4) But-2-enoyl-[acyl-carrier protein] <=> Butyryl-[acp]. Butyryl-[acp] + NAD+ <=> But-2-enoyl-[acyl-carrier protein] + NADH + H+ (R04429, EC 1.3.1.9). Catalysed by enoyl-[acyl-carrier protein] reductase II: fabK (MGAS2096_Spy1520).
(5) Butyryl-[acp] + Malonyl-[acyl-carrier protein] <=> 3-Oxohexanoyl-[acp]. Butyryl-[acp] + Malonyl-[acyl-carrier protein] <=> 3-Oxohexanoyl-[acp] + CO2 + Acyl-carrier protein (R04952, EC 2.3.1.179). Catalysed by 3-oxoacyl-[acyl-carrier-protein] synthase II: fabF.
(6) 3-Oxohexanoyl-[acp] <=> (3R)-3-Hydroxyhexanoyl-[acyl-carrier protein]. (3R)-3-Hydroxyhexanoyl-[acyl-carrier protein] + NADP+ <=> 3-Oxohexanoyl-[acp] + NADPH + H+ (R04953, EC 1.1.1.100). Catalysed by 3-oxoacyl-[acyl-carrier protein] reductase: MGAS2096_Spy0378, MGAS2096_Spy1518.
(7) (3R)-3-Hydroxyhexanoyl-[acyl-carrier protein] <=> trans-Hex-2-enoyl-[acp]. (3R)-3-Hydroxyhexanoyl-[acyl-carrier protein] <=> trans-Hex-2-enoyl-[acp] + H2O (R04954, EC 4.2.1.59). Catalysed by 3-hydroxyacyl-[acyl-carrier-protein] dehydratase: fabZ.
(8) trans-Hex-2-enoyl-[acp] <=> Hexanoyl-[acp]. Hexanoyl-[acp] + NAD+ <=> trans-Hex-2-enoyl-[acp] + NADH + H+ (R04955, EC 1.3.1.9). Catalysed by enoyl-[acyl-carrier protein] reductase II: fabK.
(9) Hexanoyl-[acp] + Malonyl-[acyl-carrier protein] <=> 3-Oxooctanoyl-[acp]. Hexanoyl-[acp] + Malonyl-[acyl-carrier protein] <=> 3-Oxooctanoyl-[acp] + CO2 + Acyl-carrier protein (R04957, EC 2.3.1.179). Catalysed by 3-oxoacyl-[acyl-carrier-protein] synthase II: fabF.
(10) 3-Oxooctanoyl-[acp] <=> (3R)-3-Hydroxyoctanoyl-[acyl-carrier protein]. (3R)-3-Hydroxyoctanoyl-[acyl-carrier protein] + NADP+ <=> 3-Oxooctanoyl-[acp] + NADPH + H+ (R04536, EC 1.1.1.100). Catalysed by 3-oxoacyl-[acyl-carrier protein] reductase: MGAS2096_Spy0378, MGAS2096_Spy1518.
(11) (3R)-3-Hydroxyoctanoyl-[acyl-carrier protein] <=> trans-Oct-2-enoyl-[acp]. (3R)-3-Hydroxyoctanoyl-[acyl-carrier protein] <=> trans-Oct-2-enoyl-[acp] + H2O (R04537, EC 4.2.1.59). Catalysed by 3-hydroxyacyl-[acyl-carrier-protein] dehydratase: fabZ.
(12) trans-Oct-2-enoyl-[acp] <=> Octanoyl-[acp]. Octanoyl-[acp] + NAD+ <=> trans-Oct-2-enoyl-[acp] + NADH + H+ (R04958, EC 1.3.1.9). Catalysed by enoyl-[acyl-carrier protein] reductase II: fabK.
(13) Octanoyl-[acp] + Malonyl-[acyl-carrier protein] <=> 3-Oxodecanoyl-[acp]. Octanoyl-[acp] + Malonyl-[acyl-carrier protein] <=> 3-Oxodecanoyl-[acp] + CO2 + Acyl-carrier protein (R04960, EC 2.3.1.179). Catalysed by 3-oxoacyl-[acyl-carrier-protein] synthase II: fabF.
(14) 3-Oxodecanoyl-[acp] <=> (3R)-3-Hydroxydecanoyl-[acyl-carrier protein]. (3R)-3-Hydroxydecanoyl-[acyl-carrier protein] + NADP+ <=> 3-Oxodecanoyl-[acp] + NADPH (R04534, EC 1.1.1.100). Catalysed by 3-oxoacyl-[acyl-carrier protein] reductase: MGAS2096_Spy0378, MGAS2096_Spy1518.
(15) (3R)-3-Hydroxydecanoyl-[acyl-carrier protein] <=> trans-Dec-2-enoyl-[acp]. (3R)-3-Hydroxydecanoyl-[acyl-carrier protein] <=> trans-Dec-2-enoyl-[acp] + H2O (R04535, EC 4.2.1.59). Catalysed by 3-hydroxyacyl-[acyl-carrier-protein] dehydratase: fabZ.
(16) trans-Dec-2-enoyl-[acp] <=> Decanoyl-[acp]. Decanoyl-[acp] + NAD+ <=> trans-Dec-2-enoyl-[acp] + NADH + H+ (R04961, EC 1.3.1.9). Catalysed by enoyl-[acyl-carrier protein] reductase II: fabK.
(17) Decanoyl-[acp] + Malonyl-[acyl-carrier protein] <=> 3-Oxododecanoyl-[acp]. Decanoyl-[acp] + Malonyl-[acyl-carrier protein] <=> 3-Oxododecanoyl-[acp] + CO2 + Acyl-carrier protein (R04963, EC 2.3.1.179). Catalysed by 3-oxoacyl-[acyl-carrier-protein] synthase II: fabF.
(18) 3-Oxododecanoyl-[acp] <=> (3R)-3-Hydroxydodecanoyl-[acyl-carrier protein]. (3R)-3-Hydroxydodecanoyl-[acyl-carrier protein] + NADP+ <=> 3-Oxododecanoyl-[acp] + NADPH + H+ (R04964, EC 1.1.1.100). Catalysed by 3-oxoacyl-[acyl-carrier protein] reductase: MGAS2096_Spy0378, MGAS2096_Spy1518.
(19) (3R)-3-Hydroxydodecanoyl-[acyl-carrier protein] <=> trans-Dodec-2-enoyl-[acp]. (3R)-3-Hydroxydodecanoyl-[acyl-carrier protein] <=> trans-Dodec-2-enoyl-[acp] + H2O (R04965, EC 4.2.1.59). Catalysed by 3-hydroxyacyl-[acyl-carrier-protein] dehydratase: fabZ.
(20) trans-Dodec-2-enoyl-[acp] <=> Dodecanoyl-[acyl-carrier protein]. Dodecanoyl-[acyl-carrier protein] + NAD+ <=> trans-Dodec-2-enoyl-[acp] + NADH + H+ (R04724, EC 1.3.1.9). Catalysed by enoyl-[acyl-carrier protein] reductase II: fabK.
(21) Dodecanoyl-[acyl-carrier protein] + Malonyl-[acyl-carrier protein] <=> 3-Oxotetradecanoyl-[acp]. Dodecanoyl-[acyl-carrier protein] + Malonyl-[acyl-carrier protein] <=> 3-Oxotetradecanoyl-[acp] + CO2 + Acyl-carrier protein (R04726, EC 2.3.1.179). Catalysed by 3-oxoacyl-[acyl-carrier-protein] synthase II: fabF.
(22) 3-Oxotetradecanoyl-[acp] <=> (3R)-3-Hydroxytetradecanoyl-[acyl-carrier protein]. (3R)-3-Hydroxytetradecanoyl-[acyl-carrier protein] + NADP+ <=> 3-Oxotetradecanoyl-[acp] + NADPH + H+ (R04566, EC 1.1.1.100). Catalysed by 3-oxoacyl-[acyl-carrier protein] reductase: MGAS2096_Spy0378, MGAS2096_Spy1518.
(23) (3R)-3-Hydroxytetradecanoyl-[acyl-carrier protein] <=> trans-Tetradec-2-enoyl-[acp]. (3R)-3-Hydroxytetradecanoyl-[acyl-carrier protein] <=> trans-Tetradec-2-enoyl-[acp] + H2O (R04568, EC 4.2.1.59). Catalysed by 3-hydroxyacyl-[acyl-carrier-protein] dehydratase: fabZ.
(24) trans-Tetradec-2-enoyl-[acp] <=> Tetradecanoyl-[acp]. Tetradecanoyl-[acp] + NAD+ <=> trans-Tetradec-2-enoyl-[acp] + NADH + H+ (R04966, EC 1.3.1.9). Catalysed by enoyl-[acyl-carrier protein] reductase II: fabK.
(25) Tetradecanoyl-[acp] + Malonyl-[acyl-carrier protein] <=> 3-Oxohexadecanoyl-[acp]. Tetradecanoyl-[acp] + Malonyl-[acyl-carrier protein] <=> 3-Oxohexadecanoyl-[acp] + CO2 + Acyl-carrier protein (R04968, EC 2.3.1.179). Catalysed by 3-oxoacyl-[acyl-carrier-protein] synthase II: fabF.
(26) 3-Oxohexadecanoyl-[acp] <=> (3R)-3-Hydroxypalmitoyl-[acyl-carrier protein]. (3R)-3-Hydroxypalmitoyl-[acyl-carrier protein] + NADP+ <=> 3-Oxohexadecanoyl-[acp] + NADPH + H+ (R04543, EC 1.1.1.100). Catalysed by 3-oxoacyl-[acyl-carrier protein] reductase: MGAS2096_Spy0378, MGAS2096_Spy1518.
(27) (3R)-3-Hydroxypalmitoyl-[acyl-carrier protein] <=> trans-Hexadec-2-enoyl-[acp]. (3R)-3-Hydroxypalmitoyl-[acyl-carrier protein] <=> trans-Hexadec-2-enoyl-[acp] + H2O (R04544, EC 4.2.1.59). Catalysed by 3-hydroxyacyl-[acyl-carrier-protein] dehydratase: fabZ.
(28) trans-Hexadec-2-enoyl-[acp] <=> Hexadecanoyl-[acp]. Hexadecanoyl-[acp] + NAD+ <=> trans-Hexadec-2-enoyl-[acp] + NADH + H+ (R04969, EC 1.3.1.9). Catalysed by enoyl-[acyl-carrier protein] reductase II: fabK.

[De novo purine biosynthesis, PRPP + glutamine => IMP (module M00048, complete in this genome)]
(1) 5-Phospho-alpha-D-ribose 1-diphosphate + L-Glutamine <=> 5-Phosphoribosylamine. 5-Phosphoribosylamine + Diphosphate + L-Glutamate <=> L-Glutamine + 5-Phospho-alpha-D-ribose 1-diphosphate + H2O (R01072, EC 2.4.2.14). Catalysed by amidophosphoribosyltransferase: purF (MGAS2096_Spy0025).
(2) 5-Phosphoribosylamine <=> 5'-Phosphoribosylglycinamide. ATP + 5-Phosphoribosylamine + Glycine <=> ADP + Orthophosphate + 5'-Phosphoribosylglycinamide (R04144, EC 6.3.4.13). Catalysed by phosphoribosylamine---glycine ligase: purD (MGAS2096_Spy0030).
(3) 5'-Phosphoribosylglycinamide <=> 5'-Phosphoribosyl-N-formylglycinamide. 10-Formyltetrahydrofolate + 5'-Phosphoribosylglycinamide <=> Tetrahydrofolate + 5'-Phosphoribosyl-N-formylglycinamide (R04325, EC 2.1.2.2). Catalysed by phosphoribosylglycinamide formyltransferase 1: purN (MGAS2096_Spy0027).
(4) 5'-Phosphoribosyl-N-formylglycinamide <=> 2-(Formamido)-N1-(5'-phosphoribosyl)acetamidine. ATP + 5'-Phosphoribosyl-N-formylglycinamide + L-Glutamine + H2O <=> ADP + Orthophosphate + 2-(Formamido)-N1-(5'-phosphoribosyl)acetamidine + L-Glutamate (R04463, EC 6.3.5.3). Catalysed by phosphoribosylformylglycinamidine synthase: MGAS2096_Spy0024.
(5) 2-(Formamido)-N1-(5'-phosphoribosyl)acetamidine <=> Aminoimidazole ribotide. ATP + 2-(Formamido)-N1-(5'-phosphoribosyl)acetamidine <=> ADP + Orthophosphate + Aminoimidazole ribotide (R04208, EC 6.3.3.1). Catalysed by phosphoribosylformylglycinamidine cyclo-ligase: purM (MGAS2096_Spy0026).
(6) Aminoimidazole ribotide <=> 5-Carboxyamino-1-(5-phospho-D-ribosyl)imidazole. ATP + Aminoimidazole ribotide + HCO3- <=> ADP + Orthophosphate + 5-Carboxyamino-1-(5-phospho-D-ribosyl)imidazole (R07404, EC 6.3.4.18). Catalysed by 5-(carboxyamino)imidazole ribonucleotide synthase: purK (MGAS2096_Spy0032).
(7) 5-Carboxyamino-1-(5-phospho-D-ribosyl)imidazole <=> 1-(5-Phospho-D-ribosyl)-5-amino-4-imidazolecarboxylate (R07405, EC 5.4.99.18). Catalysed by 5-(carboxyamino)imidazole ribonucleotide mutase: purE (MGAS2096_Spy0031).
(8) 1-(5-Phospho-D-ribosyl)-5-amino-4-imidazolecarboxylate <=> 1-(5'-Phosphoribosyl)-5-amino-4-(N-succinocarboxamide)-imidazole. ATP + 1-(5-Phospho-D-ribosyl)-5-amino-4-imidazolecarboxylate + L-Aspartate <=> ADP + Orthophosphate + 1-(5'-Phosphoribosyl)-5-amino-4-(N-succinocarboxamide)-imidazole (R04591, EC 6.3.2.6). Catalysed by phosphoribosylaminoimidazole-succinocarboxamide synthase: MGAS2096_Spy0023.
(9) 1-(5'-Phosphoribosyl)-5-amino-4-(N-succinocarboxamide)-imidazole <=> 1-(5'-Phosphoribosyl)-5-amino-4-imidazolecarboxamide. 1-(5'-Phosphoribosyl)-5-amino-4-(N-succinocarboxamide)-imidazole <=> Fumarate + 1-(5'-Phosphoribosyl)-5-amino-4-imidazolecarboxamide (R04559, EC 4.3.2.2). Catalysed by adenylosuccinate lyase: purB (MGAS2096_Spy0035).
(10) 1-(5'-Phosphoribosyl)-5-amino-4-imidazolecarboxamide <=> 1-(5'-Phosphoribosyl)-5-formamido-4-imidazolecarboxamide. 10-Formyltetrahydrofolate + 1-(5'-Phosphoribosyl)-5-amino-4-imidazolecarboxamide <=> Tetrahydrofolate + 1-(5'-Phosphoribosyl)-5-formamido-4-imidazolecarboxamide (R04560, EC 2.1.2.3). Catalysed by phosphoribosylaminoimidazolecarboxamide formyltransferase / IMP cyclohydrolase: MGAS2096_Spy0028.
(11) 1-(5'-Phosphoribosyl)-5-formamido-4-imidazolecarboxamide <=> IMP. IMP + H2O <=> 1-(5'-Phosphoribosyl)-5-formamido-4-imidazolecarboxamide (R01127, EC 3.5.4.10). Catalysed by phosphoribosylaminoimidazolecarboxamide formyltransferase / IMP cyclohydrolase: MGAS2096_Spy0028.

[Glycolysis (Embden-Meyerhof pathway), glucose => pyruvate (module M00001, complete in this genome)]
(1) alpha-D-Glucose <=> alpha-D-Glucose 6-phosphate. ATP + alpha-D-Glucose <=> ADP + alpha-D-Glucose 6-phosphate (R01786, EC 2.7.1.2). Catalysed by glucokinase: glcK (MGAS2096_Spy1277).
(2) alpha-D-Glucose 6-phosphate <=> D-Fructose 6-phosphate (R13199, EC 5.3.1.9). Catalysed by glucose-6-phosphate isomerase: pgi (MGAS2096_Spy0198).
(3) D-Fructose 6-phosphate <=> D-Fructose 1,6-bisphosphate. ATP + D-Fructose 6-phosphate <=> ADP + D-Fructose 1,6-bisphosphate (R00756, EC 2.7.1.11). Catalysed by 6-phosphofructokinase 1: pfk (MGAS2096_Spy1049).
(4) D-Fructose 1,6-bisphosphate <=> Glycerone phosphate + D-Glyceraldehyde 3-phosphate (R01068, EC 4.1.2.13). Catalysed by fructose-bisphosphate aldolase, class II: fba (MGAS2096_Spy1631).
(5) Glycerone phosphate <=> D-Glyceraldehyde 3-phosphate. D-Glyceraldehyde 3-phosphate <=> Glycerone phosphate (R01015, EC 5.3.1.1). Catalysed by triosephosphate isomerase (TIM): tpi (MGAS2096_Spy0521).
(6) D-Glyceraldehyde 3-phosphate <=> 3-Phospho-D-glyceroyl phosphate. D-Glyceraldehyde 3-phosphate + Orthophosphate + NAD+ <=> 3-Phospho-D-glyceroyl phosphate + NADH + H+ (R01061, EC 1.2.1.12). Catalysed by glyceraldehyde 3-phosphate dehydrogenase (phosphorylating): plr (MGAS2096_Spy0252).
(7) 3-Phospho-D-glyceroyl phosphate <=> 3-Phospho-D-glycerate. ATP + 3-Phospho-D-glycerate <=> ADP + 3-Phospho-D-glyceroyl phosphate (R01512, EC 2.7.2.3). Catalysed by phosphoglycerate kinase: pgk (MGAS2096_Spy1625).
(8) 3-Phospho-D-glycerate <=> 2-Phospho-D-glycerate. 2-Phospho-D-glycerate <=> 3-Phospho-D-glycerate (R01518, EC 5.4.2.11). Catalysed by 2,3-bisphosphoglycerate-dependent phosphoglycerate mutase: gpmA (MGAS2096_Spy1236).
(9) 2-Phospho-D-glycerate <=> Phosphoenolpyruvate. 2-Phospho-D-glycerate <=> Phosphoenolpyruvate + H2O (R00658, EC 4.2.1.11). Catalysed by enolase 1/2/3: eno (MGAS2096_Spy0618).
(10) Phosphoenolpyruvate <=> Pyruvate. ATP + Pyruvate <=> ADP + Phosphoenolpyruvate (R00200, EC 2.7.1.40). Catalysed by pyruvate kinase: pyk (MGAS2096_Spy1048).

[Deoxyribonucleotide biosynthesis, ADP/GDP/CDP/UDP => dATP/dGTP/dCTP/dUTP (module M00053, complete in this genome)]
(1) ADP <=> dADP. dADP + Thioredoxin disulfide + H2O <=> Thioredoxin + ADP (R02017, EC 1.17.4.1). Catalysed by ribonucleoside-diphosphate reductase alpha chain: nrdE1 (MGAS2096_Spy0368), nrdE2 (MGAS2096_Spy1188); ribonucleoside-diphosphate reductase beta chain: nrdF1 (MGAS2096_Spy0366), nrdF2 (MGAS2096_Spy1189).
(2) dADP <=> dATP. ATP + dADP <=> ADP + dATP (R01137, EC 2.7.4.6). Catalysed by nucleoside-diphosphate kinase: MGAS2096_Spy0848.
(3) New starting compound: GDP <=> dGDP. dGDP + Thioredoxin disulfide + H2O <=> GDP + Thioredoxin (R02019, EC 1.17.4.1). Catalysed by ribonucleoside-diphosphate reductase alpha chain: nrdE1, nrdE2; ribonucleoside-diphosphate reductase beta chain: nrdF1, nrdF2.
(4) dGDP <=> dGTP. ATP + dGDP <=> ADP + dGTP (R01857, EC 2.7.4.6). Catalysed by nucleoside-diphosphate kinase: MGAS2096_Spy0848.
(5) New starting compound: CDP <=> dCDP. dCDP + Thioredoxin disulfide + H2O <=> Thioredoxin + CDP (R02024, EC 1.17.4.1). Catalysed by ribonucleoside-diphosphate reductase alpha chain: nrdE1, nrdE2; ribonucleoside-diphosphate reductase beta chain: nrdF1, nrdF2.
(6) dCDP <=> dCTP. ATP + dCDP <=> ADP + dCTP (R02326, EC 2.7.4.6). Catalysed by nucleoside-diphosphate kinase: MGAS2096_Spy0848.
(7) New starting compound: UDP <=> dUDP. dUDP + Thioredoxin disulfide + H2O <=> Thioredoxin + UDP (R02018, EC 1.17.4.1). Catalysed by ribonucleoside-diphosphate reductase alpha chain: nrdE1, nrdE2; ribonucleoside-diphosphate reductase beta chain: nrdF1, nrdF2.
(8) dUDP <=> dUTP. ATP + dUDP <=> ADP + dUTP (R02331, EC 2.7.4.6). Catalysed by nucleoside-diphosphate kinase: MGAS2096_Spy0848.

[Shikimate pathway, phosphoenolpyruvate + erythrose-4P => chorismate (module M00022, complete in this genome)]
(1) Phosphoenolpyruvate + D-Erythrose 4-phosphate <=> 2-Dehydro-3-deoxy-D-arabino-heptonate 7-phosphate. Phosphoenolpyruvate + D-Erythrose 4-phosphate + H2O <=> 2-Dehydro-3-deoxy-D-arabino-heptonate 7-phosphate + Orthophosphate (R01826, EC 2.5.1.54). Catalysed by 3-deoxy-7-phosphoheptulonate synthase: MGAS2096_Spy1316.
(2) 2-Dehydro-3-deoxy-D-arabino-heptonate 7-phosphate <=> 3-Dehydroquinate. 2-Dehydro-3-deoxy-D-arabino-heptonate 7-phosphate <=> 3-Dehydroquinate + Orthophosphate (R03083, EC 4.2.3.4). Catalysed by 3-dehydroquinate synthase: aroB (MGAS2096_Spy1317).
(3) 3-Dehydroquinate <=> 3-Dehydroshikimate. 3-Dehydroquinate <=> 3-Dehydroshikimate + H2O (R03084, EC 4.2.1.10). Catalysed by 3-dehydroquinate dehydratase I: aroD (MGAS2096_Spy0689).
(4) 3-Dehydroshikimate <=> Shikimate. Shikimate + NADP+ <=> 3-Dehydroshikimate + NADPH + H+ (R02413, EC 1.1.1.25). Catalysed by shikimate dehydrogenase: aroE2 (MGAS2096_Spy0460).
(5) Shikimate <=> Shikimate 3-phosphate. ATP + Shikimate <=> ADP + Shikimate 3-phosphate (R02412, EC 2.7.1.71). Catalysed by shikimate kinase: aroK (MGAS2096_Spy1162).
(6) Shikimate 3-phosphate <=> 5-O-(1-Carboxyvinyl)-3-phosphoshikimate. Phosphoenolpyruvate + Shikimate 3-phosphate <=> Orthophosphate + 5-O-(1-Carboxyvinyl)-3-phosphoshikimate (R03460, EC 2.5.1.19). Catalysed by 3-phosphoshikimate 1-carboxyvinyltransferase: MGAS2096_Spy1163.
(7) 5-O-(1-Carboxyvinyl)-3-phosphoshikimate <=> Chorismate. 5-O-(1-Carboxyvinyl)-3-phosphoshikimate <=> Chorismate + Orthophosphate (R01714, EC 4.2.3.5). Catalysed by chorismate synthase: aroF (MGAS2096_Spy0690).

[UDP-MurNAc biosynthesis, Fru-6P => UDP-MurNAc (module M00995, complete in this genome)]
(1) D-Fructose 6-phosphate <=> D-Glucosamine 6-phosphate. L-Glutamine + D-Fructose 6-phosphate <=> L-Glutamate + D-Glucosamine 6-phosphate (R00768, EC 2.6.1.16). Catalysed by glutamine---fructose-6-phosphate transaminase (isomerizing): glmS (MGAS2096_Spy1046).
(2) D-Glucosamine 6-phosphate <=> alpha-D-Glucosamine 1-phosphate. alpha-D-Glucosamine 1-phosphate <=> D-Glucosamine 6-phosphate (R02060, EC 5.4.2.10). Catalysed by phosphoglucosamine mutase: femD (MGAS2096_Spy0837).
(3) alpha-D-Glucosamine 1-phosphate <=> N-Acetyl-alpha-D-glucosamine 1-phosphate. Acetyl-CoA + alpha-D-Glucosamine 1-phosphate <=> CoA + N-Acetyl-alpha-D-glucosamine 1-phosphate (R05332, EC 2.3.1.157). Catalysed by bifunctional UDP-N-acetylglucosamine pyrophosphorylase / glucosamine-1-phosphate N-acetyltransferase: gcaD (MGAS2096_Spy0381).
(4) N-Acetyl-alpha-D-glucosamine 1-phosphate <=> UDP-N-acetyl-alpha-D-glucosamine. UTP + N-Acetyl-alpha-D-glucosamine 1-phosphate <=> Diphosphate + UDP-N-acetyl-alpha-D-glucosamine (R00416, EC 2.7.7.23). Catalysed by bifunctional UDP-N-acetylglucosamine pyrophosphorylase / glucosamine-1-phosphate N-acetyltransferase: gcaD.
(5) UDP-N-acetyl-alpha-D-glucosamine <=> UDP-N-acetyl-3-(1-carboxyvinyl)-D-glucosamine. Phosphoenolpyruvate + UDP-N-acetyl-alpha-D-glucosamine <=> UDP-N-acetyl-3-(1-carboxyvinyl)-D-glucosamine + Orthophosphate (R00660, EC 2.5.1.7). Catalysed by UDP-N-acetylglucosamine 1-carboxyvinyltransferase: murA (MGAS2096_Spy0646), murZ (MGAS2096_Spy1169).
(6) UDP-N-acetyl-3-(1-carboxyvinyl)-D-glucosamine <=> UDP-N-acetylmuramate. UDP-N-acetylmuramate + NAD+ <=> UDP-N-acetyl-3-(1-carboxyvinyl)-D-glucosamine + NADH + H+ (R03191, EC 1.3.1.98). Catalysed by UDP-N-acetylmuramate dehydrogenase: murB (MGAS2096_Spy0899). Alternatively: UDP-N-acetylmuramate + NADP+ <=> UDP-N-acetyl-3-(1-carboxyvinyl)-D-glucosamine + NADPH + H+ (R03192, EC 1.3.1.98). Catalysed by UDP-N-acetylmuramate dehydrogenase: murB.

[Pyrimidine deoxyribonucleotide biosynthesis, UDP => dTTP (module M00938, complete in this genome)]
(1) UDP <=> dUDP. Reaction R02018 (nrdE1, nrdE2, nrdF1, nrdF2), as in step 7 of module M00053.
(2) dUDP <=> dUTP. Reaction R02331 (MGAS2096_Spy0848), as in step 8 of module M00053.
(3) dUTP <=> dUMP. dUTP + H2O <=> dUMP + Diphosphate (R02100, EC 3.6.1.23). Catalysed by dUTP diphosphatase: MGAS2096_Spy0211.
(4) dUMP <=> dTMP. dUMP + 5,10-Methylenetetrahydrofolate <=> Dihydrofolate + dTMP (R02101, EC 2.1.1.45). Catalysed by thymidylate synthase: thyA (MGAS2096_Spy0760).
(5) dTMP <=> dTDP. ATP + dTMP <=> ADP + dTDP (R02094, EC 2.7.4.9). Catalysed by dTMP kinase: tmk (MGAS2096_Spy0350).
(6) dTDP <=> dTTP. ATP + dTDP <=> ADP + dTTP (R02093, EC 2.7.4.6). Catalysed by nucleoside-diphosphate kinase: MGAS2096_Spy0848.

[Guanine ribonucleotide biosynthesis, IMP => GDP,GTP (module M00050, complete in this genome)]
(1) IMP <=> Xanthosine 5'-phosphate. IMP + NAD+ + H2O <=> Xanthosine 5'-phosphate + NADH + H+ (R01130, EC 1.1.1.205). Catalysed by IMP dehydrogenase: guaB (MGAS2096_Spy1888).
(2) Xanthosine 5'-phosphate <=> GMP. ATP + Xanthosine 5'-phosphate + Ammonia <=> AMP + Diphosphate + GMP (R01230, EC 6.3.5.2). Catalysed by GMP synthase (glutamine-hydrolysing): guaA (MGAS2096_Spy0978). Alternatively: ATP + Xanthosine 5'-phosphate + L-Glutamine + H2O <=> AMP + Diphosphate + GMP + L-Glutamate (R01231, EC 6.3.5.2). Catalysed by GMP synthase (glutamine-hydrolysing): guaA.
(3) GMP <=> GDP. ATP + GMP <=> ADP + GDP (R00332, EC 2.7.4.8). Catalysed by guanylate kinase: gmk (MGAS2096_Spy1362).
(4) GDP <=> GTP. ATP + GDP <=> ADP + GTP (R00330, EC 2.7.4.6). Catalysed by nucleoside-diphosphate kinase: MGAS2096_Spy0848.

[Pyrimidine ribonucleotide biosynthesis, UMP => UDP/UTP,CDP/CTP (module M00052, complete in this genome)]
(1) UMP <=> UDP. ATP + UMP <=> ADP + UDP (R00158, EC 2.7.4.22). Catalysed by uridylate kinase: pyrH (MGAS2096_Spy0397).
(2) UDP <=> UTP. ATP + UDP <=> ADP + UTP (R00156, EC 2.7.4.6). Catalysed by nucleoside-diphosphate kinase: MGAS2096_Spy0848.
(3) UTP <=> CTP. ATP + UTP + Ammonia <=> ADP + Orthophosphate + CTP (R00571, EC 6.3.4.2). Catalysed by CTP synthase: pyrG (MGAS2096_Spy1633). Alternatively: ATP + UTP + L-Glutamine + H2O <=> ADP + Orthophosphate + CTP + L-Glutamate (R00573, EC 6.3.4.2). Catalysed by CTP synthase: pyrG.
(4) CTP <=> CDP. ATP + CDP <=> ADP + CTP (R00570, EC 2.7.4.6). Catalysed by nucleoside-diphosphate kinase: MGAS2096_Spy0848.

[Histidine degradation, histidine => N-formiminoglutamate => glutamate (module M00045, complete in this genome)]
(1) L-Histidine <=> Urocanate. L-Histidine <=> Urocanate + Ammonia (R01168, EC 4.3.1.3). Catalysed by histidine ammonia-lyase: hutH (MGAS2096_Spy1810).
(2) Urocanate <=> 4-Imidazolone-5-propanoate. 4-Imidazolone-5-propanoate <=> Urocanate + H2O (R02914, EC 4.2.1.49). Catalysed by urocanate hydratase: hutU (MGAS2096_Spy1804).
(3) 4-Imidazolone-5-propanoate <=> N-Formimino-L-glutamate. 4-Imidazolone-5-propanoate + H2O <=> N-Formimino-L-glutamate (R02288, EC 3.5.2.7). Catalysed by imidazolonepropionase: hutI (MGAS2096_Spy1803).
(4) N-Formimino-L-glutamate <=> N-Formyl-L-glutamate. Reaction R02286. No gene is listed for this step.
(5) N-Formyl-L-glutamate <=> L-Glutamate. Reaction R00525. No gene is listed for this step.
  Alternative to steps 4-5: N-Formimino-L-glutamate <=> L-Glutamate. N-Formimino-L-glutamate + H2O <=> L-Glutamate + Formamide (R02285, EC 3.5.3.8). Catalysed by formiminoglutamase: hutG (MGAS2096_Spy1811). Alternatively: 5-Formiminotetrahydrofolate + L-Glutamate <=> Tetrahydrofolate + N-Formimino-L-glutamate (R02287, EC 2.1.2.5). Catalysed by glutamate formiminotransferase / 5-formyltetrahydrofolate cyclo-ligase: MGAS2096_Spy1805.

[Pentose phosphate pathway, non-oxidative phase, fructose-6P => ribose-5P (module M00007, complete in this genome)]
(1) D-Fructose 6-phosphate + D-Glyceraldehyde 3-phosphate <=> D-Erythrose 4-phosphate + D-Xylulose 5-phosphate (R01067, EC 2.2.1.1). Catalysed by transketolase: tkt (MGAS2096_Spy1398).
(2) D-Erythrose 4-phosphate + D-Fructose 6-phosphate <=> Sedoheptulose 7-phosphate + D-Glyceraldehyde 3-phosphate. Sedoheptulose 7-phosphate + D-Glyceraldehyde 3-phosphate <=> D-Erythrose 4-phosphate + D-Fructose 6-phosphate (R08575, EC 2.2.1.2). Catalysed by transaldolase: MGAS2096_Spy1399, MGAS2096_Spy1684, mipB (MGAS2096_Spy1776).
(3) Sedoheptulose 7-phosphate + D-Glyceraldehyde 3-phosphate <=> D-Ribose 5-phosphate + D-Xylulose 5-phosphate (R01641, EC 2.2.1.1). Catalysed by transketolase: tkt.
(4) D-Xylulose 5-phosphate <=> D-Ribulose 5-phosphate. D-Ribulose 5-phosphate <=> D-Xylulose 5-phosphate (R01529, EC 5.1.3.1). Catalysed by ribulose-phosphate 3-epimerase: rpe (MGAS2096_Spy0242).
(5) D-Ribulose 5-phosphate <=> D-Ribose 5-phosphate. D-Ribose 5-phosphate <=> D-Ribulose 5-phosphate (R01056, EC 5.3.1.6). Catalysed by ribose 5-phosphate isomerase A: rpiA (MGAS2096_Spy0767).

[Ascorbate degradation, ascorbate => D-xylulose-5P (module M00550, complete in this genome)]
(1) Ascorbate <=> L-Ascorbate 6-phosphate. Protein N(pi)-phospho-L-histidine + Ascorbate <=> Protein histidine + L-Ascorbate 6-phosphate (R07671, EC 2.7.1.194). Catalysed by ascorbate PTS system EIIA or EIIAB component: MGAS2096_Spy0158, MGAS2096_Spy1687; ascorbate PTS system EIIB component: MGAS2096_Spy0157, MGAS2096_Spy1686; ascorbate PTS system EIIC component: MGAS2096_Spy0156, MGAS2096_Spy1685.
(2) L-Ascorbate 6-phosphate <=> 3-Dehydro-L-gulonate 6-phosphate. L-Ascorbate 6-phosphate + H2O <=> 3-Dehydro-L-gulonate 6-phosphate (R07677, EC 3.1.1.-). Catalysed by L-ascorbate 6-phosphate lactonase: MGAS2096_Spy0164.
(3) 3-Dehydro-L-gulonate 6-phosphate <=> L-Xylulose 5-phosphate. 3-Dehydro-L-gulonate 6-phosphate + H+ <=> L-Xylulose 5-phosphate + CO2 (R07125, EC 4.1.1.85). Catalysed by 3-dehydro-L-gulonate-6-phosphate decarboxylase: MGAS2096_Spy0159.
(4) L-Xylulose 5-phosphate <=> L-Ribulose 5-phosphate. L-Ribulose 5-phosphate <=> L-Xylulose 5-phosphate (R03244, EC 5.1.3.22). Catalysed by L-ribulose-5-phosphate 3-epimerase: MGAS2096_Spy0160.
(5) L-Ribulose 5-phosphate <=> D-Xylulose 5-phosphate (R05850, EC 5.1.3.4). Catalysed by L-ribulose-5-phosphate 4-epimerase: araD (MGAS2096_Spy0161).

[Adenine ribonucleotide biosynthesis, IMP => ADP,ATP (module M00049, complete in this genome)]
(1) IMP <=> N6-(1,2-Dicarboxyethyl)-AMP. GTP + IMP + L-Aspartate <=> GDP + Orthophosphate + N6-(1,2-Dicarboxyethyl)-AMP (R01135, EC 6.3.4.4). Catalysed by adenylosuccinate synthase: purA (MGAS2096_Spy0142).
(2) N6-(1,2-Dicarboxyethyl)-AMP <=> AMP. N6-(1,2-Dicarboxyethyl)-AMP <=> Fumarate + AMP (R01083, EC 4.3.2.2). Catalysed by adenylosuccinate lyase: purB.
(3) AMP <=> ADP. ATP + AMP <=> 2 ADP (R00127, EC 2.7.4.3). Catalysed by adenylate kinase: adk (MGAS2096_Spy0068).
(4) ADP <=> ATP. ATP + NDP <=> ADP + Nucleoside triphosphate (R00331, EC 2.7.4.6). Catalysed by nucleoside-diphosphate kinase: MGAS2096_Spy0848.

[C1-unit interconversion, prokaryotes (module M00140, complete in this genome)]
(1) Tetrahydrofolate <=> 5,10-Methylenetetrahydrofolate. 5,10-Methylenetetrahydrofolate + Glycine + H2O <=> Tetrahydrofolate + L-Serine (R00945, EC 2.1.2.1). Catalysed by glycine hydroxymethyltransferase: glyA (MGAS2096_Spy0941).
(2) 5,10-Methylenetetrahydrofolate <=> 5,10-Methenyltetrahydrofolate. 5,10-Methylenetetrahydrofolate + NADP+ <=> 5,10-Methenyltetrahydrofolate + NADPH (R01220, EC 1.5.1.5). Catalysed by methylenetetrahydrofolate dehydrogenase (NADP+) / methenyltetrahydrofolate cyclohydrolase: folD (MGAS2096_Spy1252).
(3) 5,10-Methenyltetrahydrofolate <=> 10-Formyltetrahydrofolate. 5,10-Methenyltetrahydrofolate + H2O <=> 10-Formyltetrahydrofolate + H+ (R01655, EC 3.5.4.9). Catalysed by methylenetetrahydrofolate dehydrogenase (NADP+) / methenyltetrahydrofolate cyclohydrolase: folD; methenyltetrahydrofolate cyclohydrolase: MGAS2096_Spy1806.
(4) 10-Formyltetrahydrofolate <=> Tetrahydrofolate. Tetrahydrofolate + Formate + ATP <=> ADP + Orthophosphate + 10-Formyltetrahydrofolate (R00943, EC 6.3.4.3). Catalysed by formate--tetrahydrofolate ligase: fhs1 (MGAS2096_Spy0986), fhs2 (MGAS2096_Spy1807).

[Coenzyme A biosynthesis, pantothenate => CoA (module M00120, complete in this genome)]
(1) Pantothenate <=> D-4'-Phosphopantothenate. ATP + Pantothenate <=> ADP + D-4'-Phosphopantothenate (R03018, EC 2.7.1.33). Catalysed by type I pantothenate kinase: coaA (MGAS2096_Spy1004).
(2) D-4'-Phosphopantothenate <=> (R)-4'-Phosphopantothenoyl-L-cysteine. CTP + D-4'-Phosphopantothenate + L-Cysteine <=> CMP + Diphosphate + (R)-4'-Phosphopantothenoyl-L-cysteine (R04231, EC 6.3.2.5). Catalysed by phosphopantothenate---cysteine ligase (CTP): dpfB (MGAS2096_Spy0994).
(3) (R)-4'-Phosphopantothenoyl-L-cysteine <=> Pantetheine 4'-phosphate. (R)-4'-Phosphopantothenoyl-L-cysteine <=> Pantetheine 4'-phosphate + CO2 (R03269, EC 4.1.1.36). Catalysed by phosphopantothenoylcysteine decarboxylase: dfp (MGAS2096_Spy0995).
(4) Pantetheine 4'-phosphate <=> Dephospho-CoA. ATP + Pantetheine 4'-phosphate <=> Diphosphate + Dephospho-CoA (R03035, EC 2.7.7.3). Catalysed by pantetheine-phosphate adenylyltransferase: MGAS2096_Spy1286.
(5) Dephospho-CoA <=> CoA. ATP + Dephospho-CoA <=> ADP + CoA (R00130, EC 2.7.1.24). Catalysed by dephospho-CoA kinase: MGAS2096_Spy0428.

[Fatty acid biosynthesis, initiation (module M00082, complete in this genome)]
(1) Acetyl-CoA <=> Malonyl-CoA. ATP + Acetyl-CoA + HCO3- <=> ADP + Orthophosphate + Malonyl-CoA (R00742, EC 6.4.1.2). Catalysed by acetyl-CoA carboxylase, biotin carboxylase subunit: accC (MGAS2096_Spy1513); acetyl-CoA carboxylase carboxyl transferase subunit alpha: accD (MGAS2096_Spy1511); acetyl-CoA carboxylase carboxyl transferase subunit beta: accA (MGAS2096_Spy1512); acetyl-CoA carboxylase biotin carboxyl carrier protein: MGAS2096_Spy1516.
(2) Malonyl-CoA <=> Malonyl-[acyl-carrier protein]. Malonyl-CoA + Acyl-carrier protein <=> CoA + Malonyl-[acyl-carrier protein] (R01626, EC 2.3.1.39). Catalysed by [acyl-carrier-protein] S-malonyltransferase: fabD (MGAS2096_Spy1519).
(3) From the substrate of step 1: Acetyl-CoA <=> Acetyl-[acyl-carrier protein]. Reaction R01624. No gene is listed for this step.
